Purine metabolism in Staphylococcus condimenti
Subsystem of 70255.15 (emmamglass/ProbioticsAndWomensHealth), a genome-scale metabolic model of Staphylococcus condimenti. It holds 82 reactions and 88 genes.
The model file names no subsystems; reactions are grouped by the subsystem or pathway that their identifiers have in BiGG, VMH, KEGG or MetaCyc, so a group may be only a fragment of its pathway.
Gene identifiers with a prefix, such as kgy:EHF36_08190, appear to be sequence matches in KEGG and can belong to other species.

reaction | equation | compartment | EC | gene rule | PMID
Urate,Nadh:Oxygen Oxidoreductase (5-Hydroxyisourate Forming) | O2 + Urate + NADH + H+ => 5-Hydroxyisourate + H2O + NAD | cytosol | 1.14.13.113 | kgy:EHF36_08190 or rst:ATY39_11355 | -
Adp-Ribose Pyrophosphatase | ADPribose + H2O => AMP + 2 H+ + ribose-5-phosphate | cytosol | 3.6.1.-, 3.6.1.13, 3.6.1.21 | scv:A4G25_01840 or chy:CHY_1406 | -
2'-Deoxyguanosine 5'-diphosphate:oxidized-thioredoxin | GDP + trdrd <=> dGDP + H2O + trdox | cytosol | 1.17.4.1 | scv:A4G25_05780 or ayw:AYWB_025 or scv:A4G25_05775 | -
dATP:pyruvate O2-phosphotransferase | Phosphoenolpyruvate + H+ + dGDP <=> dGTP + Pyruvate | cytosol | 2.7.1.40 | scv:A4G25_00990 | -
GTP:pyruvate 2-O-phosphotransferase | GDP + Phosphoenolpyruvate + H+ <=> Pyruvate + GTP | cytosol | 2.7.1.40 | scv:A4G25_00990 | -
dATP:pyruvate 2-O-phosphotransferase | Phosphoenolpyruvate + H+ + dADP <=> dATP + Pyruvate | cytosol | 2.7.1.40 | scv:A4G25_00990 | -
Dadp Phosphotransferase | ATP + dADP <=> ADP + dATP | cytosol | 2.7.4.6 | scv:A4G25_01965 | -
Dgdp Phosphotransferase | ATP + dGDP <=> ADP + dGTP | cytosol | 2.7.4.6 | scv:A4G25_01965 | -
2'-Deoxyguanosine 5'-triphosphate diphosphohydrolase | H2O + dGTP => PPi + 2 H+ + dGMP | cytosol | 3.6.1.-, 3.6.1.19 | ntr:B0W44_04475 or scv:A4G25_03860 or syx:SynWH7803_2449 | -
ATP:deoxyguanosine 5'-phosphotransferase | ATP + Deoxyguanosine <=> dGMP + ADP + H+ | cytosol | 2.7.1.113 | scv:A4G25_06575 | -
2'-Deoxyguanosine 5'-monophosphate phosphohydrolase | H2O + dGMP => Phosphate + Deoxyguanosine | cytosol | 3.1.3.5 | vig:BKP57_13970 or sfq:C7J90_06345 or msq:BKP64_14525 or bthv:CQJ30_17140 or scv:A4G25_07265 or add:HUW48_16915 or nmk:CHR53_23625 or balt:CFN77_04650 | -
dGTP triphosphohydrolase | H2O + dGTP <=> Deoxyguanosine + H+ + Triphosphate | cytosol | 3.1.5.1 | aoi:AORI_4961 | -
Dgmp Phosphotransferase | ATP + H+ + dGMP <=> ADP + dGDP | cytosol | 2.7.4.12, 2.7.4.8 | sca:SCA_0826 | -
2'-Deoxyadenosine 5'-diphosphate:oxidized-thioredoxin | ADP + trdrd <=> dADP + H2O + trdox | cytosol | 1.17.4.1 | scv:A4G25_05780 or ayw:AYWB_025 or scv:A4G25_05775 | -
Atp:Damp Phosphotransferase | ATP + H+ + dAMP <=> ADP + dADP | cytosol | 2.7.4.11, 2.7.4.3 | scv:A4G25_11550 | -
Phosphoribosylaminoimidazole-Succinocarboxamide Synthetase | L-Aspartate + 5'-Phosphoribosyl-4-carboxy-5-aminoimidazole + ATP => SAICAR + ADP + Phosphate + 2 H+ | cytosol | 6.3.2.6 | scv:A4G25_04255 | -
6-N-(1,2-Dicarboxyethyl)Amp Amp-Lyase | SAICAR <=> Fumarate + AICAR | cytosol | 4.3.2.2 | scv:A4G25_12650 | -
6-N-(1,2-dicarboxyethyl)AMP AMP-lyase | Adenylosuccinate <=> AMP + Fumarate | cytosol | 4.3.2.2 | scv:A4G25_12650 | -
10-Formyltetrahydrofolate:5'-phosphoribosyl-5-amino-4- | 10-Formyltetrahydrofolate + AICAR <=> FAICAR + Tetrahydrofolate | cytosol | 2.1.2.3 | scv:A4G25_04220 | -
Phosphoribosylglycinamide Formyltransferase | 10-Formyltetrahydrofolate + GAR <=> H+ + Tetrahydrofolate + N-Formyl-GAR | cytosol | 2.1.2.2 | scv:A4G25_04225 | -
Phosphoribosylformylglycinamidine Synthase | H2O + ATP + L-Glutamine + N-Formyl-GAR => ADP + Phosphate + L-Glutamate + H+ + 5'-Phosphoribosylformylglycinamidine | cytosol | 6.3.5.3 | faa:HMPREF0389_00494 or tnr:Thena_1233 | -
Phosphoribosylformylglycinamidine Cyclo-Ligase | 5'-Phosphoribosylformylglycinamidine + ATP <=> ADP + Phosphate + H+ + AIR | cytosol | 6.3.3.1 | scv:A4G25_04230 or ruk:A4V00_16220 | -
5-Amino-1-(5-Phospho-D-Ribosyl)Imidazole:Carbon-Dioxide Ligase (Adp-Forming) | AIR + ATP + H2CO3 => 5-phosphoribosyl-5-carboxyaminoimidazole + ADP + Phosphate + 2 H+ | cytosol | 6.3.4.18 | scv:A4G25_04260 | -
IMP 1,2-hydrolase (decyclizing) | FAICAR => H2O + IMP | cytosol | 2.1.2.3, 3.5.4.10 | scv:A4G25_04220 | -
5'-AMP nucleotidase | IMP + H2O <=> Phosphate + Inosine | cytosol | 3.1.3.5, 3.1.3.99 | vig:BKP57_13970 or sfq:C7J90_06345 or bthv:CQJ30_17140 or scv:A4G25_07265 or add:HUW48_16915 or nmk:CHR53_23625 or balt:CFN77_04650 | -
Inosinase | Inosine + H2O <=> HYXN + beta-D-Ribofuranose | cytosol | 3.2.2.1, 3.2.2.2 | scv:A4G25_11245 or lga:LGAS_0558 | -
Inosine:Phosphate Alpha-D-Ribosyltransferase | HYXN + Ribose 1-phosphate => Phosphate + Inosine | cytosol | 2.4.2.1, 2.4.2.15 | scv:A4G25_11960 | -
Deoxyinosine:orthophosphate ribosyltransferase | HYXN + deoxyribose-1-phosphate => Deoxyinosine + Phosphate | cytosol | 2.4.2.1, 2.4.2.4 | scv:A4G25_11960 | -
Hypoxanthine Phosphoribosyltransferase | PRPP + HYXN => PPi + H+ + IMP | cytosol | 2.4.2.8 | scv:A4G25_06940 | -
IMP dehydrogenase | H2O + NAD + IMP <=> NADH + H+ + XMP | cytosol | 1.1.1.205 | thm:CL1_0803 or cag:Cagg_3391 or scv:A4G25_07530 or bzg:C4H11_10405 | -
Gmp Synthetase | XMP + ATP + NH3 => GMP + PPi + AMP + 3 H+ | cytosol | 6.3.4.1, 6.3.5.2 | scv:A4G25_07525 or lsz:JCM16776_0247 | -
5'-AMP nucleotidase | H2O + GMP <=> Phosphate + Guanosine | cytosol | 3.1.3.5 | vig:BKP57_13970 or sfq:C7J90_06345 or bthv:CQJ30_17140 or scv:A4G25_07265 or add:HUW48_16915 or nmk:CHR53_23625 or balt:CFN77_04650 | -
Guanosine ribohydrolase | Guanosine + H2O <=> Guanine + beta-D-Ribofuranose | cytosol | 3.2.2.1 | scv:A4G25_11245 or lga:LGAS_0558 | -
Deoxyguanosine:orthophosphate ribosyltransferase | deoxyribose-1-phosphate + Guanine => Deoxyguanosine + Phosphate | cytosol | 2.4.2.1, 2.4.2.4 | scv:A4G25_11960 | -
Purine Nucleoside Phosphorylase | Guanine + Ribose 1-phosphate => Phosphate + Guanosine | cytosol | 2.4.2.1, 2.4.2.15 | scv:A4G25_11960 | -
Diphosphate 5-Phospho-Alpha-D-Ribosyltransferase | PRPP + Guanine => PPi + H+ + GMP | cytosol | 2.4.2.22, 2.4.2.7, 2.4.2.8 | syf:Synpcc7942_2454 or scv:A4G25_01240 or scv:A4G25_06940 or scv:A4G25_07540 or thl:TEH_15350 | -
Guanylate Kinase | ATP + H+ + GMP <=> ADP + GDP | cytosol | 2.7.4.8 | sca:SCA_0826 | -
Inosine-5'-Phosphate:Nadp+ Oxidoreductase (Aminating) | NADPH + 2 H+ + GMP => NADP + NH3 + IMP | cytosol | 1.6.6.8, 1.7.1.7 | scv:A4G25_02575 | -
ADENYLOSUCCINATE-SYNTHASE-RXN | GTP + L-Aspartate + IMP => Phosphate + GDP + 2 H+ + Adenylosuccinate | cytosol | 6.3.4.4 | scv:A4G25_07900 | -
N-Ribosyladenine Ribohydrolase | Adenosine + H2O <=> Adenine + beta-D-Ribofuranose | cytosol | 3.2.2.1, 3.2.2.7 | scv:A4G25_11245 or lga:LGAS_0558 | -
Purine Nucleoside Phosphorylase | Phosphate + Adenosine <=> Adenine + Ribose 1-phosphate | cytosol | 2.4.2.1 | scv:A4G25_11960 | -
Deoxyadenosine:orthophosphate ribosyltransferase | Adenine + deoxyribose-1-phosphate => Phosphate + Deoxyadenosine | cytosol | 2.4.2.1 | scv:A4G25_11960 | -
ATP:deoxyadenosine 5'-phosphotransferase | Deoxyadenosine + ATP <=> dAMP + ADP + H+ | cytosol | 2.7.1.76 | scv:A4G25_06580 | -
2'-Deoxyadenosine 5'-monophosphate phosphohydrolase | H2O + dAMP => Phosphate + Deoxyadenosine | cytosol | 3.1.3.5 | vig:BKP57_13970 or sfq:C7J90_06345 or msq:BKP64_14525 or bthv:CQJ30_17140 or scv:A4G25_07265 or add:HUW48_16915 or nmk:CHR53_23625 or balt:CFN77_04650 | -
ADENPRIBOSYLTRAN-RXN | PRPP + Adenine => PPi + AMP + H+ | cytosol | 2.4.2.7, 2.4.2.8 | syf:Synpcc7942_2454 or scv:A4G25_01240 or scv:A4G25_06940 | -
Xanthosine:Orthophosphate Ribosyltransferase | XAN + Ribose 1-phosphate => Phosphate + Xanthosine | cytosol | 2.4.2.-, 2.4.2.1 | scv:A4G25_11960 | -
RXN0-363 | Xanthosine + H2O <=> D-Ribose + XAN | cytosol | 3.2.2.1, 3.2.2.8 | scv:A4G25_11245 or lga:LGAS_0558 | -
Xmp:Pyrophosphate Phosphoribosyltransferase | PRPP + XAN => PPi + H+ + XMP | cytosol | 2.4.2.22, 2.4.2.8 | scv:A4G25_06940 or scv:A4G25_07540 or thl:TEH_15350 | -
GMP synthase | H2O + ATP + L-Glutamine + XMP => PPi + AMP + L-Glutamate + 3 H+ + GMP | cytosol | 6.3.5.2 | scv:A4G25_07525 or lsz:JCM16776_0247 | -
Xanthosine 5'-Phosphate Phosphohydrolase | H2O + XMP => Phosphate + Xanthosine | cytosol | 3.1.3.5 | vig:BKP57_13970 or sfq:C7J90_06345 or bthv:CQJ30_17140 or scv:A4G25_07265 or add:HUW48_16915 or nmk:CHR53_23625 or balt:CFN77_04650 | -
Adenylate Cyclase, Nucleus | ATP => cAMP + PPi + H+ | cytosol | 4.6.1.1 | lfs:HFV01_24045 or arp:NIES39_E02730 or sok:D0B54_20820 or aba:Acid345_2395 or fre:Franean1_6440 or ter:Tery_3412 | -
Adenosine 3',5'-Phosphate 5'-Nucleotidohydrolase, Nucleus | H2O + cAMP => AMP + H+ | cytosol | 3.1.4.17, 3.1.4.53 | kpd:CW740_09435 or ccoh:SAMEA4530647_0482 | -
Guanylate Cyclase, Nucleus | GTP => cGMP + PPi + H+ | cytosol | 4.6.1.1, 4.6.1.2 | lfs:HFV01_24045 or arp:NIES39_E02730 or sok:D0B54_20820 or aba:Acid345_2395 or fre:Franean1_6440 or ter:Tery_3412 | -
5-carboxyamino-1-(5-phospho-D-ribosyl)imidazole carboxymutase | 5'-Phosphoribosyl-4-carboxy-5-aminoimidazole => 5-phosphoribosyl-5-carboxyaminoimidazole + H+ | cytosol | 5.4.99.18 | scv:A4G25_04265 | -
Gtp Diphosphokinase | ATP + GTP <=> Guanosine 5'-triphosphate,3'-diphosphate + AMP + 2 H+ | cytosol | 2.7.6.5 | scv:A4G25_01245 or scv:A4G25_04895 or scv:A4G25_10375 | -
Guanosine-5'-Triphosphate,3'-Diphosphate Pyrophosphatase | H2O + Guanosine 5'-triphosphate,3'-diphosphate => Phosphate + H+ + Guanosine 3',5'-bis(diphosphate) | cytosol | 3.6.1.11, 3.6.1.40 | sca:SCA_1944 or tav:G4V39_10830 | -
Guanosine-3',5'-bis(diphosphate) 3'-pyrophosphohydrolase | Guanosine 3',5'-bis(diphosphate) + H2O => PPi + GDP | cytosol | 3.1.7.2 | scv:A4G25_01245 | -
3.6.4.9-RXN | H2O + ATP => ADP + Phosphate + H+ | cytosol | 3.6.1.15, 3.6.1.3, 3.6.1.5 | spoa:EQM13_00950 or abt:ABED_0456 or aaxa:NCTC10138_00241 or saui:AZ30_00400 or scv:A4G25_05245 or scv:A4G25_12245 or gym:GYMC10_4490 or mew:MSWAN_1214 | -
APS:ATP adenylyltransferase | APS + ATP => Sulfate + AppppA + H+ | cytosol | 2.7.7.53 | mmal:CKJ54_13250 | -
Bis(5'-Nucleosyl)-Tetraphosphatase (Symmetrical) | H2O + AppppA <=> 2 ADP | cytosol | 3.6.1.41 | psm:PSM_A2672 or vap:Vapar_3856 or cek:D0B88_07245 | -
ADP:ATP adenylyltransferase | ATP + ADP => Phosphate + H+ + AppppA | cytosol | 2.7.7.53 | mmal:CKJ54_13250 | -
Sulfate Adenylyltransferase | PPi + APS => ATP + Sulfate | cytosol | 2.7.7.4 | rpc:RPC_4017 or aeh:Mlg_1260 or bju:BJ6T_83700 or pmob:HG718_01310 or blep:AL038_16730 or scv:A4G25_07420 or ahu:A6A40_03165 | -
Adenylylsulfate Kinase | ATP + APS <=> ADP + 3-phosphoadenylylsulfate + H+ | cytosol | 2.7.1.25 | rpc:RPC_4017 or bju:BJ6T_83700 or scv:A4G25_07415 or pmob:HG718_01310 or ahu:A6A40_03165 | -
2',3'-Cyclic GMP 3'-nucleotidohydrolase | 2',3'-Cyclic GMP + H2O <=> Gp + H+ | cytosol | 3.1.4.16 | vig:BKP57_13970 or bthv:CQJ30_17140 or scv:A4G25_07265 or nmk:CHR53_23625 | -
3'-nucleotidase (GMP) | H2O + Gp => Phosphate + Guanosine | cytosol | 3.1.3.6 | vig:BKP57_13970 or bthv:CQJ30_17140 or scv:A4G25_07265 or nmk:CHR53_23625 | -
2',3'-Cyclic AMP 3'-nucleotidohydrolase | 2',3'-Cyclic AMP + H2O <=> 3'-AMP + H+ | cytosol | 3.1.4.16 | vig:BKP57_13970 or bthv:CQJ30_17140 or scv:A4G25_07265 or nmk:CHR53_23625 | -
3'-Adenosine monophosphate phosphohydrolase | H2O + 3'-AMP => Phosphate + Adenosine | cytosol | 3.1.3.6 | vig:BKP57_13970 or bthv:CQJ30_17140 or scv:A4G25_07265 or nmk:CHR53_23625 | -
ADENOSINE-KINASE-RXN | ATP + Adenosine => ADP + AMP + H+ | cytosol | 2.7.1.20, 2.7.1.74 | scv:A4G25_06580 | -
5'-Nucleotidase | H2O + AMP => Phosphate + Adenosine | cytosol | 3.1.3.5 | vig:BKP57_13970 or sfq:C7J90_06345 or bthv:CQJ30_17140 or scv:A4G25_07265 or add:HUW48_16915 or nmk:CHR53_23625 or balt:CFN77_04650 | -
Glutamine Ribosylpyrophosphate 5-Phosphate Amidotransferase | H2O + L-Glutamine + PRPP => 5-Phosphoribosylamine + PPi + L-Glutamate + H+ | cytosol | 2.4.2.14 | scv:A4G25_04235 | -
Phosphoribosylglycinamide Synthetase | ATP + Glycine + 5-Phosphoribosylamine => ADP + Phosphate + H+ + GAR | cytosol | 6.3.4.13 | scv:A4G25_04215 | -
ATP:IDP phosphotransferase | ATP + IDP <=> ADP + ITP | cytosol | 2.7.4.6 | scv:A4G25_01965 | -
Inosine 5'-triphosphate pyrophosphohydrolase | H2O + ITP => PPi + 2 H+ + IMP | cytosol | 3.6.1.-, 3.6.1.19, 3.6.1.8 | ntr:B0W44_04475 or scv:A4G25_03860 or syx:SynWH7803_2449 | -
ATP:ADP phosphatransferase | => | several | - | scv:A4G25_01965 | - Closed in the default model.
Gdp Phosphotransferase | ATP + GDP <=> ADP + GTP | cytosol | 2.7.4.6 | scv:A4G25_01965 | -
Atp:Didp Phosphotransferase | dIDP + ATP <=> dITP + ADP | cytosol | 2.7.4.6 | scv:A4G25_01965 | -
2'-Deoxyinosine-5'-triphosphate pyrophosphohydrolase | H2O + dITP => dIMP + PPi + 2 H+ | cytosol | 3.6.1.-, 3.6.1.19 | ntr:B0W44_04475 or scv:A4G25_03860 or syx:SynWH7803_2449 | -
ATP:carbamate phosphotransferase | ADP + 2 H+ + Carbamoylphosphate => ATP + CO2 + NH3 | cytosol | 2.7.2.2 | scv:A4G25_08910 or sca:SCA_2256 | -
XTP pyrophosphohydrolase | XTP + H2O => PPi + 2 H+ + XMP | cytosol | 3.6.1.-, 3.6.1.19, 3.6.1.66 | ntr:B0W44_04475 or scv:A4G25_03860 or syx:SynWH7803_2449 | -
GTP diphosphohydrolase (diphosphate-forming) | H2O + GTP => PPi + 2 H+ + GMP | cytosol | 3.6.1.19, 3.6.1.8 | ntr:B0W44_04475 or scv:A4G25_03860 or syx:SynWH7803_2449 | -
1-(5'-Phosphoribosyl)-5-Amino-4-Imidazolecarboxamide:Pyrophosphate Phosphoribosyltransferase | 5-Amino-4-imidazolecarboxyamide + PRPP => AICAR + PPi + H+ | cytosol | 2.4.2.7 | syf:Synpcc7942_2454 or scv:A4G25_01240 | -
Adenylokinase | ATP + AMP + H+ <=> 2 ADP | cytosol | 2.7.4.3 | scv:A4G25_11550 | -